Taurine and hypotaurine metabolism in Lacticaseibacillus paracasei
Subsystem of Lactobacillus paracasei strain DPC4536 (Tjmoutinho/Lactobacillus), a genome-scale metabolic model of Lacticaseibacillus paracasei. It holds 3 reactions and 4 genes.
The model file names no subsystems; reactions are grouped by the subsystem or pathway that their identifiers have in BiGG, VMH, KEGG or MetaCyc, so a group may be only a fragment of its pathway.

1. ATP:acetate phosphotransferase, EC 2.7.2.1, 2.7.2.15
   ATP + Acetate <-> ADP + Acetylphosphate  (cytosol)
   Genes: 1597__SBML_DOTsSBML_DOT__peg_._305 or 1597__SBML_DOTsSBML_DOT__peg_._82

2. acetyl-CoA:phosphate acetyltransferase, EC 2.3.1.8
   Phosphate + Acetyl-CoA <-> CoA + Acetylphosphate  (cytosol)
   Genes: 1597__SBML_DOTsSBML_DOT__peg_._909

3. L-arginine:taurine amidinotransferase, EC 2.1.4.1
   L-Arginine + Taurine <-> Ornithine + Taurocyamine  (cytosol)
   Genes: 1597__SBML_DOTsSBML_DOT__peg_._2736

Genes: 1597__SBML_DOTsSBML_DOT__peg_._305, 1597__SBML_DOTsSBML_DOT__peg_._82, 1597__SBML_DOTsSBML_DOT__peg_._2736, 1597__SBML_DOTsSBML_DOT__peg_._909